One subsystem of SRR9206466.asm1 (Gibbons-Lab/2021_microbiome_course_data), a genome-scale metabolic model of an organism or community that the file does not name: 109 reactions and 85 genes.
The model file names no subsystems; reactions are grouped by the subsystem or pathway that their identifiers have in BiGG, VMH, KEGG or MetaCyc, so a group may be only a fragment of its pathway.

1. S-Propane-1,2-diol facilitated transport
   (S)-Propane-1,2-diol [extracellular space] <=> (S)-Propane-1,2-diol [cytosol]
   Genes: k141_1380_1

2. Lacaldehyde reductase (S-propane-1,2-diol forming), EC 1.1.1.77
   H+ + L-Lactaldehyde + NADH <=> (S)-Propane-1,2-diol + NAD+  (cytosol)
   Genes: k141_1144_257

3. 1,3-propanediol dehydrogenase
   3-Hydroxypropanal + H+ + NADPH <=> 1,3-Propanediol + NADP+  (cytosol)
   Genes: k141_1125_219

4. Alpha-amylase
   1,4-alpha-D-glucan => Maltohexaose  (cytosol)
   Genes: k141_1144_53

5. Amylomaltase (maltohexaose), EC 2.4.1.25
   Maltose + Maltohexaose => D-Glucose + Maltoheptaose  (cytosol)
   Genes: k141_288_21

6. Maltodextrin glucosidase (maltoheptaose), EC 3.2.1.20
   H2O + Maltoheptaose => D-Glucose + Maltohexaose  (cytosol)
   Genes: k141_288_11

7. Maltodextrin glucosidase (maltohexaose), EC 3.2.1.20
   H2O + Maltohexaose => D-Glucose + Maltopentaose  (cytosol)
   Genes: k141_288_11

8. Amylomaltase (maltopentaose), EC 2.4.1.25
   Maltose + Maltopentaose => D-Glucose + Maltohexaose  (cytosol)
   Genes: k141_288_21

9. Maltodextrin glucosidase (maltopentaose), EC 3.2.1.20, 3.2.1.74
   H2O + Maltopentaose => D-Glucose + Maltotetraose  (cytosol)
   Genes: k141_288_11

10. Amylomaltase (maltotetraose), EC 2.4.1.25
   Maltose + Maltotetraose => D-Glucose + Maltopentaose  (cytosol)
   Genes: k141_288_21

11. Maltodextrin glucosidase (maltotetraose)
   H2O + Maltotetraose => D-Glucose + Maltotriose  (cytosol)
   Genes: k141_288_11

12. Amylomaltase (maltotriose), EC 2.4.1.25
   Maltose + Maltotriose => D-Glucose + Maltotetraose  (cytosol)
   Genes: k141_288_21

13. Maltodextrin glucosidase (maltotriose), EC 3.2.1.20
   H2O + Maltotriose => D-Glucose + Maltose  (cytosol)
   Genes: k141_1144_331 or k141_288_11

14. Maltose trehalose isomerase, EC 5.4.99.16
   Trehalose <=> Maltose  (cytosol)
   Genes: k141_288_13

15. Alpha-amylase (periplasm)
   1,4-alpha-D-glucan => Maltohexaose  (periplasm)
   Genes: k141_288_13

16. N-acetylmuramate 6-phosphate hydrolase, EC 4.2.1.126
   N-acetylmuramate 6-phosphate + H2O => N-Acetyl-D-glucosamine 6-phosphate + D-Lactate  (cytosol)
   Genes: k141_1125_213

17. N-acetylglucosamine-6-phosphate deacetylase, EC 3.5.1.25
   N-Acetyl-D-glucosamine 6-phosphate + H2O => Acetate + D-Glucosamine 6-phosphate  (cytosol)

18. Glucosamine-6-phosphate deaminase, EC 3.5.99.6
   D-Glucosamine 6-phosphate + H2O => D-Fructose 6-phosphate + Ammonium  (cytosol)
   Genes: k141_1125_103 or k141_1125_104

19. D-fructose 6-phosphate phosphatase
   D-Fructose 6-phosphate + H2O => D-Fructose + Phosphate  (cytosol)
   Genes: k141_992_20

20. Hexokinase (D-fructose:ATP), EC 2.7.1.1, 2.7.1.4
   ATP + D-Fructose => ADP + D-Fructose 6-phosphate + H+  (cytosol)
   Genes: k141_1154_38 or k141_1172_107 or k141_345_2 or k141_951_216 or k141_951_240

21. Mannitol-1-phosphate 5-dehydrogenase, EC 1.1.1.17
   D-Mannitol 1-phosphate + NAD+ <=> D-Fructose 6-phosphate + H+ + NADH  (cytosol)
   Genes: k141_923_15

22. Mannose-6-phosphate isomerase, EC 5.3.1.8
   D-Mannose 6-phosphate <=> D-Fructose 6-phosphate  (cytosol)
   Genes: k141_1125_100 or k141_288_25

23. Sorbitol-6-phosphate dehydrogenase, EC 1.1.1.140
   NAD+ + D-Sorbitol 6-phosphate <=> D-Fructose 6-phosphate + H+ + NADH  (cytosol)

24. N-acetylmannosamine 6-phosphate epimerase, EC 5.1.3.9
   N-Acetyl-D-mannosamine 6-phosphate <=> N-Acetyl-D-glucosamine 6-phosphate  (cytosol)

25. N-Acetylneuraminate lyase, EC 4.1.3.3
   N-Acetylneuraminate => N-Acetyl-D-mannosamine + Pyruvate  (cytosol)
   Genes: k141_667_2

26. N-acetyl-D-mannosamine kinase, EC 2.7.1.60
   N-Acetyl-D-mannosamine + ATP => N-Acetyl-D-mannosamine 6-phosphate + ADP + H+  (cytosol)
   Genes: k141_951_240 or k141_962_2

27. Methylisocitrate lyase, EC 4.1.3.30
   Methylisocitrate <=> Pyruvate + Succinate  (cytosol)

28. 3-oxoacid CoA-transferase (Succinyl-CoA: 3-methylbutanoate)
   3-Methylbutanoic acid + Succinyl-CoA <=> Isovaleryl-CoA + Succinate  (cytosol)
   Genes: k141_874_4 or k141_959_189

29. 3-Methylbutanoyl-CoA:(acceptor) 2,3-oxidoreductase, EC 1.3.8.4, 1.3.8.7, 1.3.99.10
   FAD + Isovaleryl-CoA <=> 3-Methylbut-2-enoyl-CoA + FADH2  (cytosol)
   Genes: k141_992_155

30. Propanoyl-CoA: succinate CoA-transferase, EC 2.8.3.1
   Propanoyl-CoA + Succinate => Propionate (n-C3:0) + Succinyl-CoA  (cytosol)
   Genes: k141_959_189

31. Acetate-CoA ligase (ADP-forming), EC 6.2.1.13
   ATP + CoA + Propionate (n-C3:0) => ADP + Phosphate + Propanoyl-CoA  (cytosol)
   Genes: k141_1172_53

32. 2-methylcitrate synthase, EC 2.3.3.5
   H2O + Oxaloacetate + Propanoyl-CoA => 2-Methylcitrate + CoA + H+  (cytosol)

33. Phosphate acetyltransferase, EC 2.3.1.222, 2.3.1.8
   Phosphate + Propanoyl-CoA => CoA + Propanoyl phosphate  (cytosol)
   Genes: k141_1125_146

34. Propionate kinase, EC 2.7.2.15
   ADP + Propanoyl phosphate <=> ATP + Propionate (n-C3:0)  (cytosol)
   Genes: k141_306_61

35. Methylmalonyl-CoA mutase
   Succinyl-CoA => (S)-Methylmalonyl-CoA  (cytosol)
   Genes: k141_1125_218

36. Methylmalonyl-CoA decarboxylase, EC 4.1.1.41, 4.1.1.9
   H+ + (S)-Methylmalonyl-CoA => CO2 + Propanoyl-CoA  (cytosol)
   Genes: k141_992_104

37. Methylmalonyl-CoA epimerase, EC 5.1.99.1
   (R)-Methylmalonyl-CoA <=> (S)-Methylmalonyl-CoA  (cytosol)
   Genes: k141_992_105

38. Methylmalonyl-CoA mutase, EC 5.4.99.2
   Succinyl-CoA => (R)-Methylmalonyl-CoA  (cytosol)
   Genes: k141_1125_218 or (k141_1125_217 and k141_1125_218)

39. Alcohol dehydrogenase (glycerol), EC 1.1.1.21, 1.1.1.72
   D-Glyceraldehyde + H+ + NADH <=> Glycerol + NAD+  (cytosol)
   Genes: k141_1144_257 or k141_1172_139

40. Glycerol kinase, EC 2.7.1.30
   ATP + Glycerol => ADP + Glycerol 3-phosphate + H+  (cytosol)
   Genes: k141_923_77

41. Glycerol-3-phosphate dehydrogenase (NADP), EC 1.1.1.94
   Glycerol 3-phosphate + NADP+ <=> Dihydroxyacetone phosphate + H+ + NADPH  (cytosol)
   Genes: k141_1172_6

42. Alkaline phosphatase, EC 3.1.3.1, 3.1.3.2
   Dihydroxyacetone phosphate + H2O => Dihydroxyacetone + Phosphate  (cytosol)
   Genes: k141_1125_44 or k141_1226_4 or k141_992_20

43. Dihydroxyacetone phosphotransferase, EC 2.7.1.121
   Dihydroxyacetone + Phosphoenolpyruvate => Dihydroxyacetone phosphate + Pyruvate  (cytosol)
   Genes: k141_1243_62 or (k141_1243_61 and k141_1243_62)

44. Rhamnulose-1-phosphate aldolase, EC 4.1.2.19
   L-Rhamnulose 1-phosphate <=> Dihydroxyacetone phosphate + L-Lactaldehyde  (cytosol)
   Genes: k141_1144_255 or k141_1144_259

45. Tagatose-bisphosphate aldolase, EC 4.1.2.40
   D-Tagatose 1,6-biphosphate <=> Dihydroxyacetone phosphate + Glyceraldehyde 3-phosphate  (cytosol)
   Genes: k141_951_148

46. Alcohol dehydrogenase (butanol), EC 1.1.1.-
   Butanol + NAD+ <=> Butanal + H+ + NADH  (cytosol)
   Genes: k141_1144_257

47. Aldehyde dehydrogenase (butanal, NAD)
   Butanal + H2O + NAD+ => Butyrate (n-C4:0) + 2 H+ + NADH  (cytosol)

48. Aldehyde dehydrogenase (propanal, NADP)
   H2O + NADP+ + Propanal => 2 H+ + NADPH + Propionate (n-C3:0)  (cytosol)
   Genes: k141_1125_219

49. L-arabinose isomerase, EC 5.3.1.4, 5.3.1.5
   L-Arabinose <=> L-Ribulose  (cytosol)

50. L-ribulokinase (L-ribulose), EC 2.7.1.16
   ATP + L-Ribulose => ADP + H+ + L-Ribulose 5-phosphate  (cytosol)
   Genes: k141_1177_141

51. L-ribulose-phosphate 4-epimerase, EC 5.1.3.4
   L-Ribulose 5-phosphate <=> D-Xylulose 5-phosphate  (cytosol)
   Genes: k141_1125_123

52. L-ascorbate 6-phosphate lactonase, EC 3.1.1.-
   L-ascorbate-6-phosphate + H2O => 3-keto-L-gulonate-6-phosphate + H+  (cytosol)

53. 3-keto-L-gulonate 6-phosphate decarboxylase, EC 4.1.1.85
   3-keto-L-gulonate-6-phosphate + H+ => CO2 + L-Xylulose 5-phosphate  (cytosol)

54. L-xylulose 5-phosphate 3-epimerase, EC 5.-.-.-, 5.1.3.22
   L-Xylulose 5-phosphate => L-Ribulose 5-phosphate  (cytosol)

55. 6-phospho-beta-glucosidase
   6-Phospho-beta-D-glucosyl-(1,4)-D-glucose + H2O => D-Glucose 6-phosphate + D-Glucose  (cytosol)

56. Phosphoglucomutase, EC 5.4.2.2, 5.4.2.5, 5.4.2.8
   D-Glucose 1-phosphate <=> D-Glucose 6-phosphate  (cytosol)
   Genes: k141_1177_101 or k141_923_22 or k141_992_20 or k141_992_61

57. 3,5-cyclic-nucleotide phosphodiesterase
   Cyclic diguanosine monophosphate + H2O => 5-Phosphoguanylyl(3->5)guanosine + H+  (cytosol)
   Genes: k141_951_241 or k141_951_249 or k141_959_54 or k141_959_67

58. Diacetylchitobiose-6-phosphate hydrolase
   Diacetylchitobiose-6-phosphate + H2O => N-Acetyl-D-glucosamine 6-phosphate + N-Acetyl-D-glucosamine  (cytosol)

59. 2,5-diketo-D-gluconate reductase
   2,5-diketo-D-gluconate + H+ + NADPH => 2-Dehydro-L-gulonate + NADP+  (cytosol)
   Genes: k141_1144_374 or k141_675_2

60. 2-Dehydro-L-gulonate reductase to gluconate (NADH)
   2-Dehydro-L-gulonate + H+ + NADH => D-Gluconate + NAD+  (cytosol)

61. Gluconokinase, EC 2.7.1.12
   ATP + D-Gluconate => 6-Phospho-D-gluconate + ADP + H+  (cytosol)
   Genes: k141_1177_141

62. Phosphogluconate phosphatase
   6-Phospho-D-gluconate + H2O => D-Gluconate + Phosphate  (cytosol)
   Genes: k141_992_20

63. Deoxyribokinase, EC 2.7.1.15
   ATP + Deoxyribose => 2-Deoxy-D-ribose 5-phosphate + ADP + H+  (cytosol)
   Genes: k141_345_2

64. Deoxyribose-phosphate aldolase, EC 4.1.2.4
   2-Deoxy-D-ribose 5-phosphate => Acetaldehyde + Glyceraldehyde 3-phosphate  (cytosol)
   Genes: k141_1154_57

65. Aldehyde dehydrogenase (acetaldehyde, NADP), EC 1.2.1.-, 1.2.1.4, 1.2.1.5
   Acetaldehyde + H2O + NADP+ => Acetate + 2 H+ + NADPH  (cytosol)
   Genes: k141_1125_219

66. D(-)-tartrate dehydratase, EC 4.2.1.81
   D-tartrate => H2O + Oxaloacetate  (cytosol)
   Genes: k141_951_147

67. D-fructose 1-phosphate phosphatase
   D-Fructose 1-phosphate + H2O => D-Fructose + Phosphate  (cytosol)
   Genes: k141_992_20

68. Beta-fructofuranosidase, EC 3.2.1.26
   H2O + Sucrose 6-phosphate => D-Fructose + D-Glucose 6-phosphate  (cytosol)
   Genes: k141_161_1

69. Fructose-1-phosphate kinase, EC 2.7.1.56
   ATP + D-Fructose 1-phosphate => ADP + D-Fructose 1,6-bisphosphate + H+  (cytosol)
   Genes: k141_951_216

70. Glycerol 2-phosphate phosphatase (periplasmic), EC 3.1.3.19
   Glycerol 2-phosphate + H2O => Glycerol + Phosphate  (periplasm)
   Genes: k141_1125_44

71. Aldose-1-epimerase, EC 5.1.3.3
   Beta D-Galactose => D-Galactose  (periplasm)
   Genes: k141_874_22

72. A-galactosidase (melibiose), EC 3.2.1.22
   H2O + Melibiose => D-Galactose + D-Glucose  (cytosol)
   Genes: k141_1144_236

73. Galactokinase, EC 2.7.1.6
   ATP + D-Galactose <=> ADP + Alpha-D-Galactose 1-phosphate + H+  (cytosol)
   Genes: k141_1125_112

74. UDPglucose--hexose-1-phosphate uridylyltransferase, EC 2.7.7.12
   Alpha-D-Galactose 1-phosphate + UDPglucose <=> D-Glucose 1-phosphate + UDPgalactose  (cytosol)

75. UDPglucose 4-epimerase, EC 5.1.3.2
   UDPglucose <=> UDPgalactose  (cytosol)
   Genes: k141_1144_140 or k141_1144_401 or k141_959_51

76. Galactitol-1-phosphate dehydrogenase, EC 1.1.1.251
   Galactitol 1-phosphate + NAD+ <=> H+ + NADH + D-Tagatose 6-phosphate  (cytosol)

77. Phosphofructokinase, EC 2.7.1.11, 2.7.1.144, 2.7.1.56
   ATP + D-Tagatose 6-phosphate => ADP + H+ + D-Tagatose 1,6-biphosphate  (cytosol)
   Genes: k141_1172_108 or k141_992_145

78. Hydroxypyruvate isomerase, EC 5.3.1.22
   Hydroxypyruvate <=> 2-Hydroxy-3-oxopropanoate  (cytosol)

79. Tartronate semialdehyde reductase, EC 1.1.1.60
   2-Hydroxy-3-oxopropanoate + H+ + NADH <=> (R)-Glycerate + NAD+  (cytosol)

80. Hydroxypyruvate reductase (NADH), EC 1.1.1.26, 1.1.1.29, 1.1.1.81
   H+ + Hydroxypyruvate + NADH => (R)-Glycerate + NAD+  (cytosol)
   Genes: k141_1172_44 or k141_1177_172 or k141_951_38 or k141_992_55

81. Hydroxypyruvate reductase (NADPH), EC 1.1.1.79, 1.1.1.81
   H+ + Hydroxypyruvate + NADPH => (R)-Glycerate + NADP+  (cytosol)
   Genes: k141_1177_172

82. Myo-Inositol:oxygen oxidoreductase, EC 1.13.99.1
   Myo-Inositol + O2 <=> D-Glucuronate + H2O + H+  (cytosol)

83. B-galactosidase, EC 3.2.1.108, 3.2.1.23
   H2O + Lactose => D-Galactose + D-Glucose  (cytosol)
   Genes: k141_1144_324 or k141_703_1

84. B-galactosidase, EC 3.2.1.108, 3.2.1.23
   H2O + Lactose => D-Galactose + D-Glucose  (periplasm)
   Genes: k141_226_12 or k141_951_188

85. Lyxose isomerase, EC 5.3.1.-
   L-Lyxose => L-Xylulose  (cytosol)
   Genes: k141_1144_258

86. L-xylulokinase, EC 2.7.1.53
   ATP + L-Xylulose => ADP + H+ + L-Xylulose 5-phosphate  (cytosol)
   Genes: k141_1177_141

87. 1-O-Methyl-Beta-D-glucuronidase
   H2O + 1-O-methyl-Beta-D-glucuronate => D-Glucuronate + Methanol  (cytosol)
   Genes: k141_1279_17

88. Alcohol dehydrogenase (methanol), EC 1.1.1.244
   Methanol + NAD+ <=> Formaldehyde + H+ + NADH  (cytosol)
   Genes: k141_1125_70 or k141_1144_257

89. 2-Oxobutanoate formate lyase, EC 2.3.1.54
   2-Oxobutanoate + CoA => Formate + Propanoyl-CoA  (cytosol)
   Genes: k141_170_1 or k141_874_18 or k141_951_207 or (k141_170_1 and k141_874_17) or (k141_874_17 and k141_874_18) or (k141_874_18 and k141_951_208) or (k141_951_207 and k141_951_208)

90. Phosphoglycolate phosphatase, EC 3.1.3.18
   2-Phosphoglycolate + H2O => Glycolate + Phosphate  (cytosol)
   Genes: k141_1172_84

91. Glycolate oxidase
   Glycolate + Menaquinone 8 => Glyoxylate + Menaquinol 8  (cytosol)

92. Phosphomannomutase, EC 5.4.2.8
   D-Mannose 1-phosphate <=> D-Mannose 6-phosphate  (cytosol)
   Genes: k141_1177_101 or k141_923_22

93. Propane-1,2-diol:NADP+ 1-oxidoreductase, EC 1.1.1
   H+ + D-Lactaldehyde + NADPH => (R)-Propane-1,2-diol + NADP+  (cytosol)
   Genes: k141_1144_374 or k141_1177_175

94. Phosphopentomutase, EC 5.4.2.2, 5.4.2.7
   Alpha-D-Ribose 1-phosphate <=> Alpha-D-Ribose 5-phosphate  (cytosol)
   Genes: k141_1177_101 or k141_923_22

95. Ribose 5-phosphate phosphatase
   H2O + Alpha-D-Ribose 5-phosphate => Phosphate + D-Ribose  (cytosol)
   Genes: k141_992_20

96. Ribokinase, EC 2.7.1.15
   ATP + D-Ribose => ADP + H+ + Alpha-D-Ribose 5-phosphate  (cytosol)
   Genes: k141_345_2

97. Ribose 5-phosphate phosphatase
   H2O + Alpha-D-Ribose 5-phosphate => Phosphate + D-Ribose  (periplasm)
   Genes: k141_1125_44

98. L-rhamnose isomerase, EC 5.3.1.14
   L-Rhamnose <=> L-Rhamnulose  (cytosol)
   Genes: k141_1144_258

99. Rhamnulokinase, EC 2.7.1.5
   ATP + L-Rhamnulose => ADP + H+ + L-Rhamnulose 1-phosphate  (cytosol)
   Genes: k141_1144_259

100. Ribulose-5-Phosphate Phosphatase
   H2O + D-Ribulose 5-phosphate => Phosphate + D-Ribulose  (cytosol)
   Genes: k141_992_20

101. Sucrose hydrolyzing enzyme, EC 2.4.1.10, 2.4.1.4, 2.4.1.9, 3.2.1.10, 3.2.1.20, 3.2.1.26, 3.2.1.48
   H2O + Sucrose => D-Fructose + D-Glucose  (cytosol)
   Genes: k141_161_1 or k141_288_11 or k141_288_12

102. Taurine dioxygenase, EC 1.14.11.17
   2-Oxoglutarate + O2 + Taurine => Aminoacetaldehyde + CO2 + H+ + Sulfite + Succinate  (cytosol)

103. Trehalose-6-phosphate hydrolase, EC 3.2.1.122, 3.2.1.93
   H2O + Alpha,alpha'-Trehalose 6-phosphate => D-Glucose 6-phosphate + D-Glucose  (cytosol)
   Genes: k141_288_11 or k141_288_13

104. Trehalose-phosphatase, EC 3.1.3.12
   H2O + Alpha,alpha'-Trehalose 6-phosphate => Phosphate + Trehalose  (cytosol)
   Genes: k141_306_61

105. Alpha,alpha-trehalase (periplasm), EC 3.2.1.28
   H2O + Trehalose => 2 D-Glucose  (periplasm)
   Genes: k141_843_2

106. Acyl-CoA dehydrogenase (pentanoyl-CoA)
   FAD + Pentanoyl-CoA <=> FADH2 + Pent-2-enoyl-CoA  (cytosol)
   Genes: k141_992_155

107. Xylulokinase, EC 2.7.1.17
   ATP + D-Xylulose => ADP + H+ + D-Xylulose 5-phosphate  (cytosol)
   Genes: k141_1177_141

108. Phenylacetate-CoA ligase, EC 6.2.1.30
   ATP + CoA + Phenylacetic acid => AMP + Phenylacetyl-CoA + Diphosphate  (cytosol)
   Genes: k141_1144_314

109. Phenylacetyl-CoA thioesterase
   H2O + Phenylacetyl-CoA => CoA + H+ + Phenylacetic acid  (cytosol)

Genes: k141_1380_1, k141_1125_219, k141_1144_53, k141_288_13, k141_1172_53, k141_1125_213, k141_667_2, k141_1125_70, k141_1144_257, k141_1172_139, k141_1125_44, k141_1226_4, k141_992_20, k141_288_21, k141_951_240, k141_962_2, k141_951_241, k141_951_249, k141_959_54, k141_959_67, k141_1243_62, k141_1243_61, k141_1144_374, k141_675_2, k141_345_2, k141_1154_57, k141_951_147, k141_161_1, k141_951_216, k141_1172_6, k141_1125_103, k141_1125_104, k141_1125_112, k141_874_22, k141_1144_236, k141_923_77, k141_1177_141, k141_1154_38, k141_1172_107, k141_1172_44, k141_1177_172, k141_951_38, k141_992_55, k141_1144_324, k141_703_1, k141_226_12, k141_951_188, k141_1144_258, k141_923_15, k141_1125_100, k141_288_25, k141_992_155, k141_1279_17, k141_1144_331, k141_288_11, k141_992_104, k141_992_105, k141_1125_218, k141_1125_217, k141_170_1, k141_874_18, k141_951_207, k141_874_17, k141_951_208, k141_874_4, k141_959_189, k141_1144_314, k141_1172_108, k141_992_145, k141_1172_84, k141_1177_101, k141_923_22, k141_992_61, k141_306_61, k141_1177_175, k141_1125_146, k141_1125_123, k141_1144_259, k141_1144_255, k141_288_12, k141_951_148, k141_843_2, k141_1144_140, k141_1144_401, k141_959_51

Subsystem: Alternate Carbon Metabolism